Glycolysis / Gluconeogenesis in Acetivibrio thermocellus DSM 1313
Subsystem of iSG601_1 (TrinhLab/ctherm-gem), a genome-scale metabolic model of Acetivibrio thermocellus DSM 1313. It holds 23 reactions and 43 genes.

- 2-Phospho-D-glycerate_C3H7O7P ⇌ H2O + Phosphoenolpyruvate_C3H5O6P in the cytosol. 2-phospho-D-glycerate hydro-lyase (phosphoenolpyruvate-forming) (EC 4.2.1.11), encoded by Clo1313_2090.
- CO2_CO2 + GDP_C10H15N5O11P2 + Phosphoenolpyruvate_C3H5O6P → Oxaloacetate_C4H4O5 + GTP_C10H16N5O14P3 in the cytosol. GTP:oxaloacetate carboxy-lyase (adding GTP;phosphoenolpyruvate-forming); (EC 4.1.1.32), encoded by Clo1313_0415.
- NAD+_C21H27N7O14P2 + (S)-Malate_C4H6O5 ⇌ NADH_C21H29N7O14P2 + Oxaloacetate_C4H4O5 in the cytosol. Malate dehydrogenase (EC 1.1.1.37), encoded by Clo1313_1878.
- NADH_C21H29N7O14P2 + Pyruvate_C3H4O3 + H+_p+1 → NAD+_C21H27N7O14P2 + (S)-Lactate_C3H6O3 in the cytosol. (S)-Lactate:NAD+ oxidoreductase (EC 1.1.1.27), encoded by Clo1313_1160 or Clo1313_1878.
- H2O + NAD+_C21H27N7O14P2 + Acetaldehyde_C2H4O → NADH_C21H29N7O14P2 + Acetate_C2H4O2 + H+_p+1 in the cytosol. Acetaldehyde:NAD+ oxidoreductase (EC 1.2.1.3, 1.2.1.5), encoded by Clo1313_2911.
- NADH_C21H29N7O14P2 + H+_p+1 + Acetaldehyde_C2H4O → NAD+_C21H27N7O14P2 + Ethanol_C2H6O in the cytosol. ethanol:NAD+ oxidoreductase (EC 1.1.1.1, 1.1.1.71), encoded by Clo1313_1798.
- NAD+_C21H27N7O14P2 + Orthophosphate_H3O4P + D-Glyceraldehyde 3-phosphate_C3H7O6P ⇌ NADH_C21H29N7O14P2 + H+_p+1 + 3-Phospho-D-glyceroyl phosphate_C3H8O10P2 in the cytosol. D-glyceraldehyde-3-phosphate:NAD+ oxidoreductase (phosphorylating) (EC 1.2.1.12, 1.2.1.59), encoded by Clo1313_2095.
- Pyruvate_C3H4O3 + Thiamin diphosphate_C12H18N4O7P2S + 2 H+_p+1 → CO2_CO2 + 2-(alpha-Hydroxyethyl)thiamine diphosphate_C14H22N4O8P2S in the cytosol. pyruvate:thiamin diphosphate acetaldehydetransferase (decarboxylating) (EC 1.2.4.1, 2.2.1.6, 4.1.1.1), encoded by Clo1313_0099 or Clo1313_0100 or Clo1313_0305.
- ADP_C10H15N5O10P2 + 3-Phospho-D-glyceroyl phosphate_C3H8O10P2 → ATP + 3-Phospho-D-glycerate_C3H7O7P in the cytosol. ATP:3-phospho-D-glycerate 1-phosphotransferase (EC 2.7.2.3), encoded by Clo1313_2094.
- 2-Phospho-D-glycerate_C3H7O7P ⇌ 3-Phospho-D-glycerate_C3H7O7P in the cytosol. 2-Phospho-D-glycerate 2,3-phosphomutase (EC 5.4.2.1), encoded by Clo1313_0080 or Clo1313_0813 or Clo1313_0966 or Clo1313_1271 or Clo1313_1517 or Clo1313_2092.
- GDP_C10H15N5O11P2 + 3-Phospho-D-glyceroyl phosphate_C3H8O10P2 → GTP_C10H16N5O14P3 + 3-Phospho-D-glycerate_C3H7O7P in the cytosol. GTP dependent Phosphoglycerate kinase (EC 2.7.2.10), encoded by Clo1313_2094.
- GTP_C10H16N5O14P3 + beta-D-Glucose_C6H12O6 → GDP_C10H15N5O11P2 + beta-D-Glucose 6-phosphate_C6H13O9P in the cytosol. ATP:beta-D-glucose 6-phosphotransferase (EC 2.7.1.2), encoded by Clo1313_0489 or Clo1313_1831.
- alpha-D-Glucose 6-phosphate_C6H13O9P ⇌ beta-D-Glucose 6-phosphate_C6H13O9P in the cytosol. alpha-D-Glucose 6-phosphate ketol-isomerase (EC 5.1.3.15, 5.3.1.9), encoded by Clo1313_2015.
- beta-D-Glucose 6-phosphate_C6H13O9P ⇌ beta-D-Fructose 6-phosphate_C6H13O9P in the cytosol. beta-D-Glucose 6-phosphate ketol-isomerase (EC 5.3.1.9), encoded by Clo1313_2015.
- ATP + beta-D-Fructose 6-phosphate_C6H13O9P → ADP_C10H15N5O10P2 + beta-D-Fructose 1,6-bisphosphate_C6H14O12P2 in the cytosol. ATP:D-fructose-6-phosphate 1-phosphotransferase (EC 2.7.1.11), encoded by Clo1313_0997 or Clo1313_1876 or Clo1313_1002 or Clo1313_0999. Closed in the default model.
- beta-D-Fructose 1,6-bisphosphate_C6H14O12P2 ⇌ Glycerone phosphate_C3H7O6P + D-Glyceraldehyde 3-phosphate_C3H7O6P in the cytosol. Fructose bisphosphate aldolase (EC 4.1.2.13), encoded by Clo1313_1875 or Clo1313_0238.
- D-Glyceraldehyde 3-phosphate_C3H7O6P ⇌ Glycerone phosphate_C3H7O6P in the cytosol. D-glyceraldehyde-3-phosphate aldose-ketose-isomerase (EC 5.3.1.1), encoded by Clo1313_2093.
- D-Ribose 5-phosphate_C5H11O8P + D-Xylulose 5-phosphate_C5H11O8P ⇌ D-Glyceraldehyde 3-phosphate_C3H7O6P + Sedoheptulose 7-phosphate in the cytosol. Transketolase (EC 2.2.1.1), encoded by Clo1313_0074 or Clo1313_0075 or Clo1313_0295 or Clo1313_0296.
- H2O + NADP+_C21H28N7O17P3 + Acetaldehyde_C2H4O → NADPH_C21H30N7O17P3 + Acetate_C2H4O2 + H+_p+1 in the cytosol. Acetaldehyde:NADP+ oxidoreductase (EC 1.2.1.4, 1.2.1.5), encoded by Clo1313_2911.
- D-Glucose 1-phosphate_C6H13O9P ⇌ alpha-D-Glucose 6-phosphate_C6H13O9P in the cytosol. alpha-D-Glucose 1-phosphate 1,6-phosphomutase (EC 5.4.2.2, 5.4.2.5), encoded by Clo1313_0993.
- alpha-D-Glucose 6-phosphate_C6H13O9P → beta-D-Fructose 6-phosphate_C6H13O9P in the cytosol. alpha-D-Glucose 6-phosphate ketol-isomerase (EC 5.3.1.9), encoded by Clo1313_2015.
- CoA_C21H36N7O16P3S + Pyruvate_C3H4O3 + 2 Oxidized ferredoxin → CO2_CO2 + Acetyl-CoA_C23H38N7O17P3S + 2 H+_p+1 + 2 Reduced ferredoxin in the cytosol. pyruvate:ferredoxin 2-oxidoreductase (CoA-acetylating) (EC 1.2.7.1, 1.2.7.-), encoded by Clo1313_0022 or Clo1313_0384 or Clo1313_0673 or Clo1313_0023 or Clo1313_0385 or Clo1313_0021 or Clo1313_0383 or Clo1313_0020 or Clo1313_0382 or Clo1313_1354 or Clo1313_1356.
- ATP + alpha-D-Glucose_C6H12O6 → ADP_C10H15N5O10P2 + alpha-D-Glucose 6-phosphate_C6H13O9P in the cytosol. ATP:alpha-D-glucose 6-phosphotransferase (EC 2.7.1.1, 2.7.1.2), encoded by Clo1313_0489 or Clo1313_1831.

Genes: Clo1313_0099, Clo1313_0100, Clo1313_0305, Clo1313_0415, Clo1313_2090, Clo1313_1160, Clo1313_1878, Clo1313_2911, Clo1313_1798, Clo1313_0993, Clo1313_2093, Clo1313_2095, Clo1313_0022, Clo1313_0384, Clo1313_0673, Clo1313_0023, Clo1313_0385, Clo1313_0021, Clo1313_0383, Clo1313_0020, Clo1313_0382, Clo1313_1354, Clo1313_1356, Clo1313_2094, Clo1313_0080, Clo1313_0813, Clo1313_0966, Clo1313_1271, Clo1313_1517, Clo1313_2092, Clo1313_0489, Clo1313_1831, Clo1313_2015, Clo1313_0997, Clo1313_1876, Clo1313_1002, Clo1313_0999, Clo1313_1875, Clo1313_0238, Clo1313_0074, Clo1313_0075, Clo1313_0295, Clo1313_0296